D-Glutamine and D-glutamate metabolism in Bacteroides intestinalis (metagenomic species pangenome msp_0008)
Subsystem of Gut microbiome atlas model msp_0008, a genome-scale metabolic model of Bacteroides intestinalis (metagenomic species pangenome msp_0008). It holds 4 reactions.
The model file names no subsystems; reactions are grouped by the subsystem or pathway that their identifiers have in BiGG, VMH, KEGG or MetaCyc, so a group may be only a fragment of its pathway.

1. L-Glutamate racemase (rxn00193), EC 5.1.1.3
   L-Glutamate ⇌ D-Glutamate  (cytosol)

2. UDP-N-acetylmuramoyl-L-alanine:D-glutamate ligase(ADP-forming) (rxn02008), EC 6.3.2.9
   ATP + D-Glutamate + UDP-N-acetylmuramoyl-L-alanine → ADP + Phosphate + H+ + UDP-N-acetylmuramoyl-L-alanyl-D-glutamate  (cytosol)

3. D-Glutamine amidohydrolase (rxn01153), EC 3.5.1.2, 3.5.1.35, 3.5.1.38
   H2O + D-Glutamine → NH3 + D-Glutamate  (cytosol)

4. UDP-N-acetylmuramate:L-alanine ligase (ADP-forming) (rxn02286), EC 6.3.2.8
   ATP + L-Alanine + UDP-MurNAc → ADP + Phosphate + H+ + UDP-N-acetylmuramoyl-L-alanine  (cytosol)